BV (cumbof/muODE): 3-hydroxypropanoate cycle
Organism: an organism or community that the file does not name
9 reactions and 12 genes.

- H+ + H2CO3 <=> CO2 + H2O in the cytosol. carbonate hydro-lyase (carbon-dioxide-forming) (EC 4.2.1.1), encoded by CP000139_1_1781 and (CP000139_1_1782 or CP000139_1_1787) and CP000139_1_1788.
- L-methylmalonyl-CoA <=> Succinyl-CoA in the cytosol. (R)-Methylmalonyl-CoA CoA-carbonylmutase (EC 5.4.99.2), encoded by CP000139_1_320 and CP000139_1_321.
- ATP + H2CO3 + Propionyl-CoA => H+ + Phosphate + ADP + D-methylmalonyl-CoA in the cytosol. Propanoyl-CoA:carbon-dioxide ligase (ADP-forming) (EC 6.4.1.3), encoded by CP000139_1_1494 or CP000139_1_2517 or CP000139_1_3133.
- L-methylmalonyl-CoA <=> D-methylmalonyl-CoA in the cytosol. Methylmalonyl-CoA epimerase (EC 5.1.99.1), no gene assigned.
- Acetyl-CoA + carboxybiotin => Malonyl-CoA + BIOT in the cytosol. Acetyl-CoA carbon-dioxide ligase (EC 2.1.3.15), no gene assigned.
- 4 H+ + ATP + H2CO3 + Butyryl-CoA => Phosphate + ADP + Ethylmalonyl-CoA in the cytosol. butanoyl-CoA:carbon-dioxide ligase (ADP-forming) (EC 6.4.1.3), encoded by CP000139_1_1494 or CP000139_1_2517 or CP000139_1_3133.
- H+ + NADPH + 3-Oxopropanoate => NADP + Hydracrylic acid in the cytosol. 3-hydroxypropionate:NADP+ oxidoreductase (EC 1.1.1.298), encoded by CP000139_1_2512.
- ATP + H2CO3 + Holo-[carboxylase] => H+ + Phosphate + ADP + Carboxybiotin-carboxyl-carrier protein in the cytosol. biotin-carboxyl-carrier-protein:carbon-dioxide ligase (ADP-forming) (EC 6.3.4.14), encoded by CP000139_1_1492 or CP000139_1_3135.
- Acetyl-CoA + Carboxybiotin-carboxyl-carrier protein => Malonyl-CoA + Holo-[carboxylase] in the cytosol. Acetyl-CoA:carbon-dioxide ligase (ADP-forming) (EC 2.1.3.15), no gene assigned.